De Novo Triacylglycerol Biosynthesis TG(22:0/17:0/a-15:0) (SMP0109846, PW110889)

Organism: Bos taurus
Category: Metabolic

Reactions:
1. NADH + Dihydroxyacetone phosphate + Hydrogen Ion => NAD + Glycerol 3-phosphate; catalyst: Glycerol-3-phosphate dehydrogenase [NAD(+)], cytoplasmic (GPD1)
2. Docosanoyl-CoA + Glycerol 3-phosphate => Coenzyme A + LPA(22:0/0:0); catalyst: Dihydroxyacetone phosphate acyltransferase (GNPAT)
3. Transport: LPA(22:0/0:0) [Mitochondrial Outer Membrane] => LPA(22:0/0:0) [Endoplasmic Reticulum Membrane]
4. Heptadecanoyl-CoA + LPA(22:0/0:0) => Coenzyme A + PA(22:0/17:0); catalyst: 1-acyl-sn-glycerol-3-phosphate acyltransferase alpha (AGPAT1)
5. Water + PA(22:0/17:0) => Phosphate + DG(22:0/17:0/0:0); catalyst: Lipin 1 (LPIN1)
6. Anteisopentadecanoyl-CoA + DG(22:0/17:0/0:0) => Coenzyme A + TG(22:0/17:0/a-15:0); catalyst: Diacylglycerol O-acyltransferase 1 (DGAT1)

Linked pathways:
Glycolysis via Dihydroxyacetone phosphate

Proteins:
Glycerol-3-phosphate dehydrogenase [NAD(+)], cytoplasmic (GPD1, Q5EA88); Dihydroxyacetone phosphate acyltransferase (GNPAT, A4IF87); Lipin 1 (LPIN1, E1BPE8); Diacylglycerol O-acyltransferase 1 (DGAT1, Q8MK44); 1-acyl-sn-glycerol-3-phosphate acyltransferase alpha (AGPAT1, Q95JH2)

Metabolites:
Anteisopentadecanoyl-CoA; Coenzyme A; DG(22:0/17:0/0:0); Dihydroxyacetone phosphate; Docosanoyl-CoA; Glycerol 3-phosphate; Heptadecanoyl-CoA; Hydrogen Ion; LPA(22:0/0:0); NAD; NADH; PA(22:0/17:0); Phosphate; TG(22:0/17:0/a-15:0); Water

Summary:
A triglyceride (TG, triacylglycerol, TAG, or triacylglyceride) is an ester derived from glycerol and three fatty acids. Triglycerides are the main constituents of body fat in humans and other animals, as well as vegetable fat. They are also present in the blood to enable the bidirectional transference of adipose fat and blood glucose from the liver, and are a major component of human skin oils (Wikipedia). De novo biosynthesis of triglycerides is also known as the phosphatidic acid pathway, and it is mainly associated with the liver and adipose tissue. All membrane-localized enzymes are coloured dark green in the image. First, dihydroxyacetone phosphate (or glycerone phosphate) from glycolysis is used by the cytosolic enzyme glycerol-3-phosphate dehydrogenase [NAD(+)] to synthesize sn-glycerol 3-phosphate. Second, the mitochondrial outer membrane enzyme glycerol-3-phosphate acyltransferase esterifies an acyl-group to the sn-1 position of sn-glycerol 3-phosphate to form 1-acyl-sn-glycerol 3-phosphate (lysophosphatidic acid or LPA). The next three steps are localized to the endoplasmic reticulum membrane. The enzyme 1-acyl-sn-glycerol-3-phosphate acyltransferase converts LPA into phosphatidic acid (1,2-diacyl-sn-glycerol 3-phosphate) by esterifying an acyl-group to the sn-2 position of the glycerol backbone. Next, magnesium-dependent phosphatidate phosphatase catalyzes the conversion of phosphatidic acid into diacylglycerol. Last, the enzyme diacylglycerol O-acyltransferase synthesizes triacylglycerol from diacylglycerol and a fatty acyl-CoA.